One subsystem of AGORA2 Enterococcus faecium E3548, a genome-scale metabolic model of Enterococcus faecium E3548, version 2.01: 7 reactions and 11 genes.

1. b-galactosidase, EC 3.2.1.23
   H2O + Lactose => D-Galactose + D-glucose  (cytosol)
   Genes: OKS_RS08545 or OKS_RS08540

2. Galactokinase, EC 2.7.1.6
   ATP + D-Galactose => ADP + D-galactopyranose 1-phosphate + H+  (cytosol)
   Genes: OKS_RS12115

3. Galactose-1-Phosphate Uridylyltransferase, EC 2.7.7.10, 2.7.7.64
   D-galactopyranose 1-phosphate + H+ + UTP <=> Diphosphate + UDP-D-galactose(2-)  (cytosol)
   Genes: OKS_RS09135

4. UDPglucose 4-Epimerase, EC 5.1.3.2
   UDPglucose <=> UDP-D-galactose(2-)  (cytosol)
   Genes: OKS_RS17790 or OKS_RS10055 or OKS_RS09140

5. UDPglucose-Hexose-1-Phosphate Uridylyltransferase, EC 2.7.7.12
   D-galactopyranose 1-phosphate + UDPglucose <=> D-Glucose 1-phosphate + UDP-D-galactose(2-)  (cytosol)

6. UTP-Glucose-1-Phosphate Uridylyltransferase, EC 2.7.7.9
   D-Glucose 1-phosphate + H+ + UTP <=> Diphosphate + UDPglucose  (cytosol)
   Genes: OKS_RS10290 or OKS_RS15740

7. Tagatose-bisphosphate aldolase, EC 4.1.2.40
   D-Tagatose 1,6-biphosphate <=> Dihydroxyacetone phosphate + Glyceraldehyde 3-phosphate  (cytosol)
   Genes: OKS_RS09985 or OKS_RS09970

Genes: OKS_RS12115, OKS_RS09135, OKS_RS10290, OKS_RS15740, OKS_RS08545, OKS_RS08540, OKS_RS09985, OKS_RS09970, OKS_RS17790, OKS_RS10055, OKS_RS09140

Subsystem: Galactose metabolism